One subsystem of Gut microbiome atlas model msp_0574c, a genome-scale metabolic model of Fusobacterium necrophorum (metagenomic species pangenome msp_0574c): 15 reactions.
The model file names no subsystems; reactions are grouped by the subsystem or pathway that their identifiers have in BiGG, VMH, KEGG or MetaCyc, so a group may be only a fragment of its pathway.

reaction | equation | compartment | EC | gene rule | PMID
CTP:N-acylneuraminate cytidylyltransferase | CTP + Neu5Ac -> PPi + CMP-N-acetylneuraminate | cytosol | 2.7.7.43 | - | -
N-Acetylneuraminate pyruvate-lyase | Neu5Ac <-> Pyruvate + N-Acetyl-D-mannosamine | cytosol | 4.1.3.3 | - | -
D-Glucosamine 1-phosphate 1,6-phosphomutase | D-Glucosamine1-phosphate <-> D-Glucosamine phosphate | cytosol | 5.4.2.10, 5.4.2.2 | - | -
D-Glucosamine-6-phosphate ketol-isomerase(deaminating) | H2O + D-Glucosamine phosphate <-> NH3 + D-fructose-6-phosphate | cytosol | 3.5.99.6 | - | -
CTP:N-acylneuraminate cytidylyltransferase | CTP + NeuNGc -> PPi + CMP-NeuNGc | cytosol | 2.7.7.43 | - | -
Acetyl-CoA:D-glucosamine-1-phosphate N-acetyltransferase | Acetyl-CoA + D-Glucosamine1-phosphate -> CoA + H+ + N-Acetyl-D-glucosamine1-phosphate | cytosol | 2.3.1.157, 2.3.1.4 | - | -
UTP:N-acetyl-alpha-D-glucosamine-1-phosphate uridylyltransferase | UTP + N-Acetyl-D-glucosamine1-phosphate <-> PPi + UDP-N-acetylglucosamine | cytosol | 2.7.7.23 | - | -
Phosphoenolpyruvate:UDP-N-acetyl-D-glucosamine | UDP-N-acetylglucosamine + Phosphoenolpyruvate <-> Phosphate + H+ + UDP-N-acetylglucosamine enolpyruvate | cytosol | 2.5.1.7 | - | -
UDP-N-acetylmuramate:NADP+ oxidoreductase | NADH + H+ + UDP-N-acetylglucosamine enolpyruvate -> NAD + UDP-MurNAc | cytosol | 1.1.1.158 | - | -
UDP-N-acetylmuramate:NADP+ oxidoreductase | NADPH + H+ + UDP-N-acetylglucosamine enolpyruvate -> NADP + UDP-MurNAc | cytosol | 1.1.1.158 | - | -
Protein-N(pai)-phosphohistidine:sugar N(pai)-phosphotransferase | H+ + N-Acetyl-D-glucosamine + Protein N-pros-phosphohistidine -> N-Acetyl-D-glucosamine 6-phosphate + Protein histidine | cytosol | 2.7.1.69 | - | -
N-Acetyl-D-glucosamine-6-phosphate amidohydrolase | H2O + N-Acetyl-D-glucosamine 6-phosphate -> Acetate + D-Glucosamine phosphate | cytosol | 3.5.1.25 | - | -
N-Acetyl-D-glucosamine 6-phosphate 2-epimerase | N-Acetyl-D-glucosamine 6-phosphate <-> N-Acetylmannosamine 6-phosphate | cytosol | 5.1.3.9 | - | -
Protein-N(pai)-phosphohistidine:sugar N(pai)-phosphotransferase | N-Acetylmuramate + Protein N-pros-phosphohistidine <-> Protein histidine + MurNAc 6-phosphate | cytosol | 2.7.1.69 | - | -
N-acetylmuramate 6-phosphate hydrolase | H2O + MurNAc 6-phosphate -> D-Lactate + N-Acetyl-D-glucosamine 6-phosphate | cytosol | 4.2.1.126 | - | -

Subsystem: Amino sugar and nucleotide sugar metabolism